B_eggerthii (behzadk/ParaGEM): Fatty acid activation
Organism: an organism or community that the file does not name
3 reactions and 2 genes.
The model file names no subsystems; reactions are grouped by the subsystem or pathway that their identifiers have in BiGG, VMH, KEGG or MetaCyc, so a group may be only a fragment of its pathway.

reaction | equation | compartment | EC | gene rule | PMID
Fatty acid  CoA ligase  hexadecanoate | ATP + Coenzyme A + Hexadecanoate (n-C16:0) => AMP + Palmitoyl-CoA (n-C16:0CoA) + Diphosphate | cytosol | 6.2.1.3 | EEC52520_1 or EEC52782_1 | -
Fatty acid  CoA ligase  hexadecenoate | ATP + Coenzyme A + Hexadecenoate (n-C16:1) => AMP + Hexadecenoyl-CoA (n-C16:1CoA) + Diphosphate | cytosol | - | EEC52782_1 | -
Fatty acid  CoA ligase  octadecenoate | ATP + Coenzyme A + Octadecenoate (n-C18:1) => AMP + Octadecenoyl-CoA (n-C18:1CoA) + Diphosphate | cytosol | - | EEC52782_1 | -